Genome-scale metabolic model of Aspergillus oryzae (rpazuki/Organisms-Of-Interest): Ubiquinone biosynthesis
Organism: an organism or community that the file does not name
12 reactions and 8 genes.

reaction | equation | compartment | EC | gene rule | PMID
Chorismate pyruvate lyase | chorismate -> 4-hydroxybenzoate + pyruvate | cytosol | 4.1.3.- | - | -
4-hydroxybenzoate octaprenyltransferase | 4-hydroxybenzoate + octaprenyl diphosphate -> 4-hydroxy-3-octaprenylbenzoate + diphosphate | cytosol | 2.5.1.- | AO090023001001 | -
3-octaprenyl-4-hydroxybenzoate carboxy-lyase | 4-hydroxy-3-octaprenylbenzoate -> 2-octaprenylphenol + CO2 | cytosol | 4.1.1.- | AO090001000093 | -
2-octaprenylphenol hydroxylase | 2-octaprenylphenol + oxygen -> 6-hydroxy-2-octaprenylphenol | cytosol | 1.13.14.- | - | -
3-demethylubiquinone-9 3-O-methyltransferase | 6-hydroxy-2-octaprenylphenol + S-adenosyl-L-methionine -> 6-methoxy-2-octaprenylphenol + S-adenosyl-L-homocysteine | cytosol | 2.1.1.64 | - | -
3-octaprenyl-4-hydroxybenzoate carboxy-lyase | 4-hydroxy-3-octaprenylbenzoate -> 2-octaprenylphenol + CO2 | cytosol | 4.1.1.- | AO090003000424 | -
3-octaprenyl-4-hydroxybenzoate carboxy-lyase | 4-hydroxy-3-octaprenylbenzoate -> 2-octaprenylphenol + CO2 | cytosol | 4.1.1.- | AO090003000423 | -
P-hydroxybenzoate hydroxylase | 4-hydroxybenzoate + NADPH + oxygen -> H2O + 3,4-dihydroxybenzoate + NADP(+) | cytosol | 1.14.13.2 | ZY080692 | -
2-octaprenyl-6-methoxyphenol hydroxylase | 6-methoxy-2-octaprenylphenol + oxygen -> 6-methoxy-2-octaprenyl-1,4-benzoquinone | mitochondrion | 1.14.13.- | AO090009000294 | -
Ubiquinone biosynthesis methlytransferase | 6-methoxy-2-octaprenyl-1,4-benzoquinone + S-adenosyl-L-methionine -> 3-methyl-6-methoxy-2-octaprenyl-1,4-benzoquinone + S-adenosyl-L-homocysteine | mitochondrion | 2.1.1.- | AO090001000559 | -
2-octaprenyl-3-methyl-6-methoxy-1,4-benzoquinone hydroxylase | 3-methyl-6-methoxy-2-octaprenyl-1,4-benzoquinone + oxygen -> 3-demethylubiquinone-8 | mitochondrion | 1.14.13.- | AO090011000456 | -
3-demethylubiquinone-9 3-O-methyltransferase | 3-demethylubiquinone-8 + S-adenosyl-L-methionine -> ubiquinone + S-adenosyl-L-homocysteine | mitochondrion | 2.1.1.64 | - | -